A KEGG organism pathway
Organism: Streptococcus suis BM407 (serotype 2) (Prokaryotes > Bacteria > Bacilli > Streptococcus)
The steps and any description are KEGG's general ones. This genome's genes are matched to them by orthology.
Only part of this genome's gene assignments is listed here.

[Interactions and regulation (reference wiring, genes placed by orthology)]
pstI activates ptsH by phosphorylation.
ptsH activates SSUBM407_0560 [ptsG], scrA/SSUBM407_1795 [scrA], SSUBM407_1386 [bglF], SSUBM407_0208 [treB], the complex of lacE2/lacE1 + lacF2/lacF1, the complex of SSUBM407_0192 [celB]/SSUBM407_1165 [celB]/SSUBM407_1925 [celB] + SSUBM407_1166 [celA]/SSUBM407_1928 [celA] + SSUBM407_1167 [celC]/SSUBM407_1927 [celC], the complex of manN/SSUBM407_0393 [manZ] + manM/SSUBM407_0392 [manY] + manL/SSUBM407_0394 [manXa]/SSUBM407_0391 [manX], the complex of agaV + agaD + agaW + SSUBM407_0730 [agaF], SSUBM407_0730 [agaF] and the complex of SSUBM407_1916 [ulaC] + SSUBM407_0173 [ulaB]/SSUBM407_1917 [ulaB] by phosphorylation.
SSUBM407_0560 [ptsG] is linked to D-Glucose 6-phosphate (relation type not given).
The complex of manN/SSUBM407_0393 [manZ] + manM/SSUBM407_0392 [manY] + manL/SSUBM407_0394 [manXa]/SSUBM407_0391 [manX] is linked to D-Mannose 6-phosphate (relation type not given).
SSUBM407_1386 [bglF] is linked to Arbutin 6-phosphate/Salicin 6-phosphate (relation type not given).
scrA/SSUBM407_1795 [scrA] is linked to Sucrose 6-phosphate (relation type not given).
SSUBM407_0730 [agaF] is linked to D-Galactosamine 6-phosphate (relation type not given).
The complex of agaV + agaD + agaW + SSUBM407_0730 [agaF] is linked to N-Acetyl-D-galactosamine 6-phosphate (relation type not given).
SSUBM407_0208 [treB] is linked to alpha,alpha'-Trehalose 6-phosphate (relation type not given).
The complex of lacE2/lacE1 + lacF2/lacF1 is linked to Lactose 6'-phosphate (relation type not given).
The complex of SSUBM407_1916 [ulaC] + SSUBM407_0173 [ulaB]/SSUBM407_1917 [ulaB] is linked to L-Ascorbate 6-phosphate (relation type not given).
The complex of SSUBM407_0192 [celB]/SSUBM407_1165 [celB]/SSUBM407_1925 [celB] + SSUBM407_1166 [celA]/SSUBM407_1928 [celA] + SSUBM407_1167 [celC]/SSUBM407_1927 [celC] is linked to N,N'-Diacetylchitobiose 6'-phosphate/6-Phospho-beta-D-glucosyl-(1,4)-D-glucose (relation type not given).
ptsH activates fruA by phosphorylation.
D-Glucose is linked to SSUBM407_0560 [ptsG] (relation type not given).
D-Mannose is linked to the complex of manN/SSUBM407_0393 [manZ] + manM/SSUBM407_0392 [manY] + manL/SSUBM407_0394 [manXa]/SSUBM407_0391 [manX] (relation type not given).
fruK is linked to beta-D-Fructose 1,6-bisphosphate (relation type not given).
Sucrose is linked to scrA/SSUBM407_1795 [scrA] (relation type not given).
Arbutin/Salicin is linked to SSUBM407_1386 [bglF] (relation type not given).
N-Acetyl-D-galactosamine is linked to the complex of agaV + agaD + agaW + SSUBM407_0730 [agaF] (relation type not given).
D-Galactosamine is linked to SSUBM407_0730 [agaF] (relation type not given).
alpha,alpha-Trehalose is linked to SSUBM407_0208 [treB] (relation type not given).
Lactose is linked to the complex of lacE2/lacE1 + lacF2/lacF1 (relation type not given).
Ascorbate is linked to the complex of SSUBM407_1916 [ulaC] + SSUBM407_0173 [ulaB]/SSUBM407_1917 [ulaB] (relation type not given).
Cellobiose/Chitobiose is linked to the complex of SSUBM407_0192 [celB]/SSUBM407_1165 [celB]/SSUBM407_1925 [celB] + SSUBM407_1166 [celA]/SSUBM407_1928 [celA] + SSUBM407_1167 [celC]/SSUBM407_1927 [celC] (relation type not given).

[Genes]
fruK (SSUBM407_1068): putative 1-phosphofructokinase [K00882; EC 2.7.1.56]
SSUBM407_0730: putative N-acetylgalactosamine-specific phosphotransferase system (PTS), IIA component [K02744; EC 2.7.1.-]
agaV (SSUBM407_0732): putative N-acetylgalactosamine-specific phosphotransferase system (PTS), IIB component [K02745; EC 2.7.1.-]
agaW (SSUBM407_0733): putative N-acetylgalactosamine-specific phosphotransferase system (PTS), IIC component [K02746]
agaD (SSUBM407_0734): putative N-acetylgalactosamine-specific phosphotransferase system (PTS), IID component [K02747]
SSUBM407_1386: beta-glucoside-specific phosphotransferase system (PTS), IIABC component [K02757; EC 2.7.1.-]
SSUBM407_1167: sugar phosphotransferase system (PTS), lactose/cellobiose-specific family, IIA component [K02759; EC 2.7.1.196, 2.7.1.205]
SSUBM407_1927: sugar phosphotransferase system (PTS), lactose/cellobiose-specific family, IIA component [K02759; EC 2.7.1.196, 2.7.1.205]
SSUBM407_1166: sugar phosphotransferase system (PTS), lactose/cellobiose-specific family, IIB component [K02760; EC 2.7.1.196, 2.7.1.205]
SSUBM407_1928: sugar phosphotransferase system (PTS), lactose/cellobiose-specific family, IIB component [K02760; EC 2.7.1.196, 2.7.1.205]
SSUBM407_0192: sugar phosphotransferase system (PTS), IIC component [K02761]
SSUBM407_1165: sugar phosphotransferase system (PTS), IIC component [K02761]
SSUBM407_1925: sugar phosphotransferase system (PTS), IIC component [K02761]
fruA (SSUBM407_1067): putative fructose-specific phosphotransferase system (PTS), IIABC component [K02770; EC 2.7.1.202]
SSUBM407_0560: sugar phosphotransferase system (PTS), IIBC component [K02779; EC 2.7.1.199]
ptsH (SSUBM407_0747): phosphocarrier protein HPr [K02784]
lacF2 (SSUBM407_0516): lactose-specific phosphotransferase enzyme IIA component 2 [K02786; EC 2.7.1.207]
lacF1 (SSUBM407_0886): lactose-specific phosphotransferase system (PTS), IIA component 1 [K02786; EC 2.7.1.207]
lacE2 (SSUBM407_0517): PTS system lactose-specific EIICB component 2 [K02788; EC 2.7.1.207]
lacE1 (SSUBM407_0887): lactose-specific phosphotransferase system (PTS), IIBC component 1 [K02788; EC 2.7.1.207]
SSUBM407_0394: sugar phosphotransferase system (PTS), fructose family, IIA component [K02793; EC 2.7.1.191]
SSUBM407_0391: sugar phosphotransferase system (PTS), sorbose subfamily, IIB component [K02794; EC 2.7.1.191]
manL (SSUBM407_1657): putative mannose-specific phosphotransferase system (PTS), IIAB component [K02794; EC 2.7.1.191]
SSUBM407_0392: sugar phosphotransferase system (PTS), sorbose-specific family, IIC component [K02795]
manM (SSUBM407_1658): putative mannose-specific phosphotransferase system (PTS), IIC component [K02795]
SSUBM407_0393: sugar phosphotransferase system (PTS), mannose/fructose/sorbose family, IID component [K02796]
manN (SSUBM407_1659): putative mannose-specific phosphotransferase system (PTS), IID component [K02796]
scrA (SSUBM407_1691): putative sucrose-specific phosphotransferase system (PTS), IIABC component [K02810; EC 2.7.1.211]
SSUBM407_1795: sugar phosphotransferase system (PTS), IIBC component [K02810; EC 2.7.1.211]
SSUBM407_0208: sugar phosphotransferase system (PTS), IIABC component [K02819; EC 2.7.1.201]
SSUBM407_1916: sugar phosphotransferase system (PTS), IIA component [K02821; EC 2.7.1.194]
SSUBM407_0173: sugar phosphotransferase system (PTS), lactose/cellobiose-specific family, IIB subunit protein [K02822; EC 2.7.1.194]
SSUBM407_1917: sugar phosphotransferase system (PTS), lactose/cellobiose-specific family, IIB subunit protein [K02822; EC 2.7.1.194]
pstI (SSUBM407_0748): phosphoenolpyruvate-protein phosphotransferase [K08483; EC 2.7.3.9]
SSUBM407_0346: putative glucose-specific phosphotransferase system (PTS), IIABC component [K20108; EC 2.7.1.208]

Name of this pathway: Phosphotransferase system (PTS) - Streptococcus suis BM407 (serotype 2)
KEGG pathway ssb02060
Class: Environmental Information Processing > Membrane transport
